Heme biosynthesis in Helicobacter pylori 26695
Subsystem of iIT341 (SBRG/bigg_models), a genome-scale metabolic model of Helicobacter pylori 26695. It holds 11 reactions and 12 genes.

1. Uroporphyrinogen decarboxylase (uroporphyrinogen I), EC 4.1.1.37
   Uroporphyrinogen I + 4 H+ -> 4 CO2 + Coproporphyrinogen I  (cytosol)
   Genes: HP0604

2. Coproporphyrinogen oxidase (O2 required), EC 1.3.3.3
   O2 + Coproporphyrinogen III + 2 H+ -> Protoporphyrinogen IX + 2 H2O + 2 CO2  (cytosol)
   Genes: HP0665 and HP1226

3. Protoporphyrinogen oxidase (aerobic), EC 1.3.3.4
   Protoporphyrinogen IX + 1.5 O2 -> 3 H2O + Protoporphyrin  (cytosol)
   Genes: HP0381

4. Ferrochelatase, EC 4.99.1.1
   Protoporphyrin + Fe2+ -> Protoheme + 2 H+  (cytosol)
   Genes: HP0376

5. G1SATi
   L-Glutamate 1-semialdehyde -> 5-Amino-4-oxopentanoate  (cytosol)
   Genes: HP0306

6. Porphobilinogen synthase, EC 4.2.1.24
   2 5-Amino-4-oxopentanoate -> 2 H2O + H+ + Porphobilinogen  (cytosol)
   Genes: HP0163

7. Hydroxymethylbilane synthase, EC 2.5.1.61, 4.3.1.8
   4 Porphobilinogen + H2O -> 4 Ammonium + Hydroxymethylbilane  (cytosol)
   Genes: HP0237

8. Uroporphyrinogen-III synthase, EC 4.2.1.75
   Hydroxymethylbilane -> H2O + Uroporphyrinogen III  (cytosol)
   Genes: HP1224

9. Uroporphyrinogen decarboxylase (uroporphyrinogen III), EC 4.1.1.37
   4 H+ + Uroporphyrinogen III -> 4 CO2 + Coproporphyrinogen III  (cytosol)
   Genes: HP0604

10. Glutamyl-tRNA reductase, EC 1.2.1.70
   L-Glutamyl-tRNA(Glu) + H+ + NADPH -> tRNA (Glu) + L-Glutamate 1-semialdehyde + NADP+  (cytosol)
   Genes: HP0239

11. Glutamyl-tRNA synthetase, EC 6.1.1, 6.1.1.17, 6.1.1.24
   tRNA (Glu) + ATP + L-Glutamate -> Diphosphate + AMP + L-Glutamyl-tRNA(Glu)  (cytosol)
   Genes: HP0643 and HP0476

Genes: HP0665, HP1226, HP0376, HP0306, HP0239, HP0643, HP0476, HP0237, HP0163, HP0381, HP1224, HP0604